Acarbose and validamycin biosynthesis - Amycolatopsis mediterranei U32
KEGG pathway amd00525
Organism: Amycolatopsis mediterranei U32 (Prokaryotes > Bacteria > Actinomycetota > Amycolatopsis)
Projected from a reference pathway through KEGG orthologs, so not all of it need apply to this organism.
Class: Metabolism > Biosynthesis of other secondary metabolites

Reactions:
* D-Glucose 1-phosphate => dTDP-glucose. dTTP + D-Glucose 1-phosphate <=> Diphosphate + dTDP-glucose (R02328, EC 2.7.7.24). Catalysed by glucose-1-phosphate thymidylyltransferase: rfbA (AMED_0576), rfbA (AMED_5393).
* dTDP-glucose => dTDP-4-oxo-6-deoxy-D-glucose. dTDP-glucose <=> dTDP-4-oxo-6-deoxy-D-glucose + H2O (R06513, EC 4.2.1.46). Catalysed by dTDP-glucose 4,6-dehydratase: rfbB (AMED_4275), rfbB (AMED_1007).

Compounds on the reference map, across all species:
D-Glucose 1-phosphate; dTDP-glucose; dTDP-4-amino-4,6-dideoxy-D-glucose; Acarbose; dTDP-4-oxo-6-deoxy-D-glucose; Validamycin A; 2-epi-5-epi-Valiolone; 2-epi-5-epi-Valiolone 7-phosphate; 5-epi-Valiolone 7-phosphate; 5-epi-Valiolone; 2-Keto-5-epi-valiolone; Valienone; Valienone 7-phosphate; Salbostatin; Cetoniacytone A; Validoxylamine A; alpha-D-Sedoheptulopyranose 7-phosphate; Acarbose 7IV-phosphate; 5-epi-Valiolol 7-phosphate; 1-epi-Valienol 7-phosphate; 1,7-Diphospho-1-epi-valienol; NDP-1-epi-valienol 7-phosphate; dTDP-acarviose-7-phosphate; 1-epi-Valienol 1-phosphate; NDP-1-epi-valienol; Salbostatin 6'-phosphate; Validamine 7-phosphate; Validone 7-phosphate; Validoxylamine A 7'-phosphate; 2-Amino-5-epi-valiolone; 2-Aminovalienone; Cetoniacytone B; Validamycin B; Valienol 1-phosphate; GDP-valienol; Valienol 7-phosphate

Related pathways:
* Pentose phosphate pathway; Amino sugar and nucleotide sugar metabolism
